Pathway: Biosynthesis of various plant secondary metabolites - Bifidobacterium adolescentis 22L
KEGG pathway badl00999
Organism: Bifidobacterium adolescentis 22L (Prokaryotes > Bacteria > Actinomycetota > Bifidobacterium)
Projected from a reference pathway through KEGG orthologs, so not all of it need apply to this organism.
Class: Metabolism > Biosynthesis of other secondary metabolites

## Reactions
L-Methionine => S-Adenosyl-L-methionine. Orthophosphate + Diphosphate + S-Adenosyl-L-methionine <=> ATP + L-Methionine + H2O (R00177, EC 2.5.1.6). Catalysed by S-adenosylmethionine synthetase: BADO_0554.
cis-beta-D-Glucosyl-2-hydroxycinnamate => cis-2-Hydroxycinnamate. cis-beta-D-Glucosyl-2-hydroxycinnamate + H2O <=> cis-2-Hydroxycinnamate + D-Glucose (R04998, EC 3.2.1.21). Catalysed by beta-glucosidase: BADO_1340, BADO_1344, BADO_1705, BADO_1725; beta-glucosidase: BADO_0074, BADO_1720.
